One subsystem of AGORA2 Acinetobacter junii NIPH 182, a genome-scale metabolic model of Acinetobacter junii NIPH 182, version 2.01: 15 reactions and 8 genes.

reaction | equation | compartment | EC | gene rule | PMID
8-amino-7-oxononanoate synthase | L-alanine + H+ + Pimeloyl-CoA <=> 8-Amino-7-oxononanoate + CO2 + CoA | cytosol | 2.3.1.47 | - | -
adenosylmethionine-8-amino-7-oxononanoate transaminase | 8-Amino-7-oxononanoate + S-Adenosyl-L-methionine <=> S-Adenosyl-4-methylthio-2-oxobutanoate + 7,8-Diaminononanoate | cytosol | 2.6.1.62 | 1217665.3.994.peg | -
dethiobiotin synthase | ATP + CO2 + 7,8-Diaminononanoate => ADP + Dethiobiotin + 3 H+ + phosphate | cytosol | 6.3.3.3 | 1217665.3.997.peg | -
Biotin synthase | S-Adenosyl-L-methionine + Dethiobiotin + Sulfur => Biotin + 5-Deoxyadenosine + H+ + L-methionine | cytosol | 2.8.1.6 | 1217665.3.2041.peg | -
biotin-carboxyl-carrier-protein:carbon-dioxide ligase (ADP-forming) | Holocarboxylase (biotin covalent bound to Lys residue of apoC) + ATP + Bicarbonate => ADP + Carboxybiotin-carboxyl-carrier protein + H+ + phosphate | cytosol | - | (unknown gene and (F949_RS10130 or F949_RS07730) and unknown gene and (F949_RS10135 or F949_RS07730)) or H2677_RS15605 | -
Malonyl-CoA methyltransferase BioC | S-Adenosyl-L-methionine + Malonyl-CoA => S-Adenosyl-L-homocysteine + Malonyl-CoA methyl ester | cytosol | 2.1.1.197 | - | -
Malonyl-CoA condensation catalyzed by FabH | H+ + Malonyl-[acyl-carrier protein] + Malonyl-CoA methyl ester => 3-ketoglutaryl-ACP methyl ester + CO2 + CoA | cytosol | - | - | -
3-ketoacyl-ACP-reductase (FabG) | 3-ketoglutaryl-ACP methyl ester + H+ + NADPH => 3-hydroxyglutaryl-ACP methyl ester + NADP+ | cytosol | - | - | -
3-hydroxyacyl-ACP-dehydratase (FabZ) | 3-hydroxyglutaryl-ACP methyl ester => Enoylglutaryl-ACP methyl ester + H2O | cytosol | - | - | -
Enoyl-ACP-reductase (FabI) | Enoylglutaryl-ACP methyl ester + H+ + NADPH => Glutaryl-ACP methyl ester + NADP+ | cytosol | - | - | -
Glutaryl-ACP condensation catalyzed by FabB or FabF | Glutaryl-ACP methyl ester + H+ + Malonyl-[acyl-carrier protein] => 3-ketopimeloyl-ACP methyl ester + acyl carrier protein + CO2 | cytosol | - | - | -
3-ketoacyl-ACP-reductase (FabG) | 3-ketopimeloyl-ACP methyl ester + H+ + NADPH => 3-hydroxypimeloyl-ACP methyl ester + NADP+ | cytosol | - | - | -
3-hydroxyacyl-ACP-dehydratase (FabZ) | 3-hydroxypimeloyl-ACP methyl ester => Enoylpimeloyl-ACP methyl ester + H2O | cytosol | - | - | -
Enoyl-ACP-reductase (FabI) | Enoylpimeloyl-ACP methyl ester + H+ + NADPH => NADP+ + Pimeloyl-ACP methyl ester | cytosol | - | - | -
Cleavage of ester from pimeloyl-ACP methyl ester (BioH) | H2O + Pimeloyl-ACP methyl ester => H+ + methanol + Pimeloyl-ACP | cytosol | 3.1.1.85 | 1217665.3.993_4.peg | -

Genes: 1217665.3.994.peg, F949_RS10130, F949_RS07730, F949_RS10135, H2677_RS15605, 1217665.3.2041.peg, 1217665.3.997.peg, 1217665.3.993_4.peg

Subsystem: Biotin metabolism